KBase model GCF_000327045.1: Vitamin B6 metabolism
Organism: Thioflavicoccus mobilis 8321
6 reactions and 5 genes.
The model file names no subsystems; reactions are grouped by the subsystem or pathway that their identifiers have in BiGG, VMH, KEGG or MetaCyc, so a group may be only a fragment of its pathway.

1. D-erythrose 4-phosphate:NAD+ oxidoreductase (rxn01331_c0), EC 1.2.1.72
   H2O + NAD + D-Erythrose4-phosphate → NADH + 2 H+ + 4-Phosphoerythronate  (cytosol)
   Genes: THIMO_RS10425
   KEGG R01825

2. Pyridoxamine-5'-phosphate:oxygen oxidoreductase (deaminating) (rxn00208_c0), EC 1.4.3.5
   H2O + O2 + Pyridoxamine phosphate → NH3 + Pyridoxal phosphate + H2O2  (cytosol)
   Genes: THIMO_RS13830
   KEGG R00277

3. O-Phospho-4-hydroxy-L-threonine phospho-lyase (adding water) (rxn03446_c0), EC 4.2.3.1
   H2O + 4-(Phosphonooxy)-threonine → Phosphate + 4-Hydroxy-L-threonine  (cytosol)
   Genes: THIMO_RS06205
   KEGG R05086

4. Pyridoxal 5-phosphate synthase (rxn05144_c0)
   L-Glutamine + Glyceraldehyde3-phosphate + D-Ribulose5-phosphate → 3 H2O + Phosphate + Pyridoxal phosphate + L-Glutamate + H+  (cytosol)
   Genes: THIMO_RS04170

5. O-Phospho-4-hydroxy-L-threonine:2-oxoglutarate aminotransferase (rxn03445_c0), EC 2.6.1.52
   2-Oxoglutarate + 4-(Phosphonooxy)-threonine ⇌ L-Glutamate + 2-Oxo-3-hydroxy-4-phosphobutanoate  (cytosol)
   Genes: THIMO_RS06225
   KEGG R05085

6. Pyridoxine 5-phosphate:oxygen oxidoreductase (deaminating) (rxn00209_c0), EC 1.4.3.5
   O2 + Pyridoxine phosphate → Pyridoxal phosphate + H2O2  (cytosol)
   Genes: THIMO_RS13830
   KEGG R00278

Genes: THIMO_RS10425, THIMO_RS13830, THIMO_RS06205, THIMO_RS04170, THIMO_RS06225